One subsystem of Path2Models BMID000000141684, a genome-scale metabolic model of Agrobacterium vitis (strain S4 / ATCC BAA-846): 11 reactions and 23 genes.
The model assigns no subsystems; reactions are grouped by the KEGG pathway of their KEGG reaction, so a group may be only a fragment of its pathway. Arrows are two-way because the pipeline did not curate directions.

reaction | equation | compartment | EC | gene rule | PMID
Digalactosyl-diacylglycerol galactohydrolase | 3-[alpha-D-galactosyl-(1->6)-beta-D-galactosyl]-1,2-diacyl-sn-glycerol + H2O ⇌ D-galactopyranose + 1,2-diacyl-3-beta-D-galactosyl-sn-glycerol | intracellular | 3.2.1.22 | Avi_5115 or Avi_5121 or Avi_5740 | -
ATP:glycerone phosphotransferase | H(+) + ADP + glycerone phosphate ⇌ ATP + glycerone | intracellular | 2.7.1.29 | - | -
glycerol:NAD+ 2-oxidoreductase | H(+) + NADH(2-) + glycerone ⇌ NAD(+) + alditol | intracellular | 1.1.1.1, 1.1.1.14, 1.1.1.287, 1.1.1.6, 1.1.99.22 | Avi_6106 or MetaCyc_GH2Y_4241_MONOMER | -
ATP:glycerol 3-phosphotransferase | H(+) + sn-glycerol 3-phosphate(2-) + ADP ⇌ ATP + alditol | intracellular | 2.7.1.30 | Avi_3316 or MetaCyc_GH2Y_2475_MONOMER | -
glycerol:NADP+ 2-oxidoreductase (glycerone-forming) | H(+) + glycerone + NADPH ⇌ NADP(+) + alditol | intracellular | 1.1.1.-, 1.1.1.156 | Avi_6106 | -
sn-glycerol-3-phosphate phosphohydrolase | H2O + sn-glycerol 3-phosphate(2-) ⇌ alditol + phosphate | intracellular | 3.1.3.21 | Avi_3316 | -
D-Glyceraldehyde:NAD+ oxidoreductase | H2O + D-glyceraldehyde + NAD(+) ⇌ 2 H(+) + NADH(2-) + D-glycerate | intracellular | 1.2.1.3 | Avi_3181 or Avi_3559 or Avi_5334 or Avi_5673 or Avi_5719 or Avi_6088 or Avi_8188 | -
acyl-CoA:1-acyl-sn-glycerol-3-phosphate 2-O-acyltransferase | a 1,2-diacylglycerol-3-phosphate + CoA ⇌ 1-acyl-sn-glycerol 3-phosphate + acyl-CoA | intracellular | 2.3.1.51 | Avi_0436 or Avi_4030 or MetaCyc_GH2Y_347_MONOMER or MetaCyc_GH2Y_3026_MONOMER | -
acyl-CoA:sn-glycerol-3-phosphate 1-O-acyltransferase | CoA + 1-acyl-sn-glycerol 3-phosphate ⇌ acyl-CoA + sn-glycerol 3-phosphate(2-) | intracellular | 2.3.1.15 | Avi_1628 or Avi_1760 or MetaCyc_GH2Y_1230_MONOMER | -
ATP:1,2-diacylglycerol 3-phosphotransferase | H(+) + a 1,2-diacylglycerol-3-phosphate + ADP ⇌ ATP + 1,2-diacyl-sn-glycerol | intracellular | 2.7.1.107 | Avi_2020 or MetaCyc_GH2Y_1514_MONOMER | -
1,2-diacyl-sn-glycerol 3-phosphate phosphohydrolase | 1,2-diacyl-sn-glycerol + phosphate ⇌ a 1,2-diacylglycerol-3-phosphate + H2O | intracellular | 3.1.3.4, 3.1.3.81 | Avi_2020 | -

Genes: Avi_0436, Avi_4030, MetaCyc_GH2Y_347_MONOMER, MetaCyc_GH2Y_3026_MONOMER, Avi_1628, Avi_1760, MetaCyc_GH2Y_1230_MONOMER, Avi_3316, MetaCyc_GH2Y_2475_MONOMER, Avi_6106, MetaCyc_GH2Y_4241_MONOMER, Avi_3181, Avi_3559, Avi_5334, Avi_5673, Avi_5719, Avi_6088, Avi_8188, Avi_5115, Avi_5121, Avi_5740, Avi_2020, MetaCyc_GH2Y_1514_MONOMER

Subsystem: Glycerolipid metabolism